AGORA2 Staphylococcus aureus subsp aureus 21345: Tyrosine metabolism
Organism: Staphylococcus aureus subsp aureus 21345
3 reactions and 4 genes.

1. prephenate dehydrogenase (PPND), EC 1.3.1.12
   NAD+ + Prephenate → 3-(4-hydroxyphenyl)pyruvate + CO2 + NADH  (cytosol)
   Genes: 904774.3.1567_15.peg
   MetaNetX MNXR4402

2. Tyrosine Transaminase (TYRTA), EC 2.6.1.1, 2.6.1.5, 2.6.1.57, 2.6.1.9
   2-Oxoglutarate + L-tyrosine ⇌ 3-(4-hydroxyphenyl)pyruvate + L-glutamate  (cytosol)
   Genes: 904774.3.2428_21.peg or 904774.3.964_17.peg
   KEGG R00734; MetaNetX MNXR105000

3. PrephenateNADP+ oxidoreductase(decarboxylating) (PPND2), EC 1.3.1.13
   NADP+ + Prephenate → 3-(4-hydroxyphenyl)pyruvate + CO2 + NADPH  (cytosol)
   Genes: SA21345_RS12070
   MetaNetX MNXR4403

Genes: 904774.3.1567_15.peg, SA21345_RS12070, 904774.3.2428_21.peg, 904774.3.964_17.peg